One subsystem of AGORA 1.03 Tatumella ptyseos ATCC 33301, a genome-scale metabolic model of Tatumella ptyseos ATCC 33301: 18 reactions and 6 genes.

1. Hydrolysis of L-alanyl-L-aspartate
   L-alanyl-L-aspartate + Water ⇌ L-alanine + L-aspartate(1-)  (cytosol)
   Genes: g.206562.CDS.1078 or g.206562.CDS.591 or g.206562.CDS.2559 or g.206562.CDS.2498 or g.206562.CDS.2584 or g.206562.CDS.3652 or g.206562.CDS.2584

2. Hydrolysis of L-alanyl-L-glutamine
   L-alanyl-L-glutamine + Water ⇌ L-alanine + L-glutamine  (cytosol)
   Genes: g.206562.CDS.1078 or g.206562.CDS.591 or g.206562.CDS.2559 or g.206562.CDS.2498 or g.206562.CDS.2584 or g.206562.CDS.3652 or g.206562.CDS.2584

3. Hydrolysis of L-alanyl-L-glutamate
   L-alanyl-L-glutamate + Water ⇌ L-alanine + L-glutamate(1-)  (cytosol)
   Genes: g.206562.CDS.1078 or g.206562.CDS.591 or g.206562.CDS.2559 or g.206562.CDS.2498 or g.206562.CDS.2584 or g.206562.CDS.3652 or g.206562.CDS.2584

4. Hydrolysis of L-alanylglycine
   L-alanylglycine + Water ⇌ L-alanine + Glycine  (cytosol)
   Genes: g.206562.CDS.1078 or g.206562.CDS.591 or g.206562.CDS.2559 or g.206562.CDS.2498 or g.206562.CDS.2584 or g.206562.CDS.3652 or g.206562.CDS.2584

5. Hydrolysis of L-alanyl-L-histidine
   L-alanyl-L-histidine + Water ⇌ L-alanine + L-histidine  (cytosol)
   Genes: g.206562.CDS.1078 or g.206562.CDS.591 or g.206562.CDS.2559 or g.206562.CDS.2498 or g.206562.CDS.2584 or g.206562.CDS.3652 or g.206562.CDS.2584

6. Hydrolysis of L-alanyl-L-leucine
   L-alanyl-L-leucine + Water ⇌ L-alanine + L-leucine  (cytosol)
   Genes: g.206562.CDS.1078 or g.206562.CDS.591 or g.206562.CDS.2559 or g.206562.CDS.2498 or g.206562.CDS.2584 or g.206562.CDS.3652 or g.206562.CDS.2584

7. Hydrolysis of L-alanyl-L-threonine
   L-alanyl-L-threonine + Water ⇌ L-alanine + L-threonine  (cytosol)
   Genes: g.206562.CDS.1078 or g.206562.CDS.591 or g.206562.CDS.2559 or g.206562.CDS.2498 or g.206562.CDS.2584 or g.206562.CDS.3652 or g.206562.CDS.2584

8. Hydrolysis of L-methionyl-L-alanine
   Water + L-methionyl-L-alanine ⇌ L-alanine + L-methionine  (cytosol)
   Genes: g.206562.CDS.1078 or g.206562.CDS.591 or g.206562.CDS.2559 or g.206562.CDS.2498 or g.206562.CDS.2584 or g.206562.CDS.3652 or g.206562.CDS.2584

9. Hydrolysis of Glycyl-L-methionine
   Glycyl-L-methionine + Water ⇌ Glycine + L-methionine  (cytosol)
   Genes: g.206562.CDS.1078 or g.206562.CDS.591 or g.206562.CDS.2559 or g.206562.CDS.2498 or g.206562.CDS.2584 or g.206562.CDS.3652 or g.206562.CDS.2584

10. Hydrolysis of Glycyl-L-asparagine
   Glycyl-L-asparagine + Water ⇌ L-asparagine + Glycine  (cytosol)
   Genes: g.206562.CDS.1078 or g.206562.CDS.591 or g.206562.CDS.2559 or g.206562.CDS.2498 or g.206562.CDS.2584 or g.206562.CDS.3652 or g.206562.CDS.2584

11. Hydrolysis of Glycyl-L-aspartate
   Glycyl-L-aspartate + Water ⇌ L-aspartate(1-) + Glycine  (cytosol)
   Genes: g.206562.CDS.1078 or g.206562.CDS.591 or g.206562.CDS.2559 or g.206562.CDS.2498 or g.206562.CDS.2584 or g.206562.CDS.3652 or g.206562.CDS.2584

12. Hydrolysis of Glycyl-L-glutamine
   Glycyl-L-glutamine + Water ⇌ L-glutamine + Glycine  (cytosol)
   Genes: g.206562.CDS.1078 or g.206562.CDS.591 or g.206562.CDS.2559 or g.206562.CDS.2498 or g.206562.CDS.2584 or g.206562.CDS.3652 or g.206562.CDS.2584

13. Hydrolysis of Glycyl-L-glutamate
   Glycyl-L-glutamate + Water ⇌ L-glutamate(1-) + Glycine  (cytosol)
   Genes: g.206562.CDS.1078 or g.206562.CDS.591 or g.206562.CDS.2559 or g.206562.CDS.2498 or g.206562.CDS.2584 or g.206562.CDS.3652 or g.206562.CDS.2584

14. Hydrolysis of Glycylleucine, EC 3.4.11.2
   Glycylleucine + Water ⇌ Glycine + L-leucine  (cytosol)
   Genes: g.206562.CDS.1078 or g.206562.CDS.591 or g.206562.CDS.2559 or g.206562.CDS.2498 or g.206562.CDS.2584 or g.206562.CDS.3652 or g.206562.CDS.2584

15. Hydrolysis of Glycylphenylalanine, EC 3.4.11.2, 3.4.13
   Glycylphenylalanine + Water ⇌ Glycine + L-phenylalanine  (cytosol)
   Genes: g.206562.CDS.1078 or g.206562.CDS.591 or g.206562.CDS.2559 or g.206562.CDS.2498 or g.206562.CDS.2584 or g.206562.CDS.3652 or g.206562.CDS.2584

16. Hydrolysis of Prolylglycine, EC 3.4.13.18
   Glycylproline + Water ⇌ Glycine + L-proline  (cytosol)
   Genes: g.206562.CDS.1078 or g.206562.CDS.591 or g.206562.CDS.2559 or g.206562.CDS.2498 or g.206562.CDS.2584 or g.206562.CDS.3652 or g.206562.CDS.2584

17. Hydrolysis of Glycyl-L-tyrosine
   Glycyl-L-tyrosine + Water ⇌ Glycine + L-tyrosine  (cytosol)
   Genes: g.206562.CDS.1078 or g.206562.CDS.591 or g.206562.CDS.2559 or g.206562.CDS.2498 or g.206562.CDS.2584 or g.206562.CDS.3652 or g.206562.CDS.2584

18. Gly-Cys aminopeptidase
   Gly-Cys + Water → L-cysteine + Glycine  (cytosol)
   Genes: g.206562.CDS.1078 or g.206562.CDS.591 or g.206562.CDS.2559 or g.206562.CDS.2498 or g.206562.CDS.2584 or g.206562.CDS.3652 or g.206562.CDS.2584

Genes: g.206562.CDS.1078, g.206562.CDS.591, g.206562.CDS.2559, g.206562.CDS.2498, g.206562.CDS.2584, g.206562.CDS.3652

Subsystem: Peptide metabolism